One subsystem of Lactobacillus plantarum strain TMW 1.25 (Tjmoutinho/Lactobacillus), a genome-scale metabolic model of Lactiplantibacillus plantarum: 10 reactions and 10 genes.
The model file names no subsystems; reactions are grouped by the subsystem or pathway that their identifiers have in BiGG, VMH, KEGG or MetaCyc, so a group may be only a fragment of its pathway.

1. sn-Glycero-3-phosphocholine glycerophosphohydrolase, EC 3.1.4.2, 3.1.4.46
   H2O + Glycerophosphocholine → H+ + Glycerol-3-phosphate + Choline  (cytosol)
   Genes: 1590_._469_._peg_._1112 or 1590_._469_._peg_._1308 or 1590_._469_._peg_._2224

2. sn-Glycerol-3-phosphate:oxygen 2-oxidoreductase, EC 1.1.3.21
   O2 + Glycerol-3-phosphate → H2O2 + Glycerone-phosphate  (cytosol)
   Genes: 1590_._469_._peg_._326

3. sn-Glycerol-3-phosphate:NADP+ 2-oxidoreductase, EC 1.1.1.94
   NADP + Glycerol-3-phosphate ⇌ NADPH + H+ + Glycerone-phosphate  (cytosol)
   Genes: 1590_._469_._peg_._624 or 1590_._469_._peg_._624

4. sn-Glycerol-3-phosphate:NAD+ 2-oxidoreductase, EC 1.1.1.8, 1.1.1.94
   NAD + Glycerol-3-phosphate ⇌ NADH + H+ + Glycerone-phosphate  (cytosol)
   Genes: 1590_._469_._peg_._624 or 1590_._469_._peg_._624

5. Acyl-CoA:glycerone-phosphate O-acyltransferase, EC 2.3.1.42
   Glycerone-phosphate + Acyl-CoA ⇌ CoA + Acylglycerone phosphate  (cytosol)
   Genes: 1590_._469_._peg_._2185

6. sn-Glycero-3-phosphoethanolamine glycerophosphohydrolase, EC 3.1.4.2, 3.1.4.46
   H2O + Glycerophosphoethanolamine ⇌ H+ + Glycerol-3-phosphate + Aminoethanol  (cytosol)
   Genes: 1590_._469_._peg_._1112 or 1590_._469_._peg_._1308 or 1590_._469_._peg_._2224

7. CTP:sn-glycerol-3-phosphate cytidylyltransferase, EC 2.7.7.39
   CTP + Glycerol-3-phosphate ⇌ PPi + CDPglycerol  (cytosol)
   Genes: 1590_._469_._peg_._1047

8. ethanolamine ammonia-lyase (acetaldehyde-forming), EC 4.3.1.7
   Aminoethanol ⇌ NH3 + Acetaldehyde  (cytosol)
   Genes: 1590_._469_._peg_._2801

9. ATP:choline phosphotransferase, EC 2.7.1.32
   ATP + Choline ⇌ ADP + H+ + Phosphocholine  (cytosol)
   Genes: 1590_._469_._peg_._1457

10. CTP:ethanolamine-phosphate cytidylyltransferase, EC 2.7.7.14
   CTP + Phosphoethanolamine ⇌ PPi + CDPethanolamine  (cytosol)
   Genes: 1590_._469_._peg_._1268

Genes: 1590_._469_._peg_._2801, 1590_._469_._peg_._326, 1590_._469_._peg_._624, 1590_._469_._peg_._1112, 1590_._469_._peg_._1308, 1590_._469_._peg_._2224, 1590_._469_._peg_._1268, 1590_._469_._peg_._1457, 1590_._469_._peg_._2185, 1590_._469_._peg_._1047

Subsystem: Glycerophospholipid metabolism